A KEGG organism pathway
Organism: Thermococcus sp. P6 (Prokaryotes > Archaea > Methanobacteriota > Thermococcus)
The steps and any description are KEGG's general ones. This genome's genes are matched to them by orthology.

Reaction sequence 1
Step 1: 3-Phospho-D-glycerate <=> 3-Phosphonooxypyruvate. 3-Phospho-D-glycerate + NAD+ <=> 3-Phosphonooxypyruvate + NADH + H+ (R01513, EC 1.1.1.95). Catalysed by D-3-phosphoglycerate dehydrogenase / 2-oxoglutarate reductase: A3L12_03970.
Step 2: 3-Phosphonooxypyruvate <=> O-Phospho-L-serine. O-Phospho-L-serine + 2-Oxoglutarate <=> 3-Phosphonooxypyruvate + L-Glutamate (R04173, EC 2.6.1.52). Catalysed by phosphoserine transaminase: A3L12_00570.
Step 3: O-Phospho-L-serine => L-Serine. O-Phospho-L-serine + H2O <=> L-Serine + Orthophosphate (R00582, EC 3.1.3.3). Catalysed by phosphoserine phosphatase: A3L12_03535.

Reaction sequence 2 (genes listed for only part of it)
Step 1: Glycine + Lipoylprotein <=> [Protein]-S8-aminomethyldihydrolipoyllysine + CO2 (R03425, EC 1.4.4.2). Catalysed by glycine cleavage system P protein (glycine dehydrogenase) subunit 1: A3L12_01665; glycine cleavage system P protein (glycine dehydrogenase) subunit 2: A3L12_01670.
Step 2: [Protein]-S8-aminomethyldihydrolipoyllysine + Tetrahydrofolate <=> Dihydrolipoylprotein + 5,10-Methylenetetrahydrofolate + Ammonia (R04125, EC 2.1.2.10). Catalysed by glycine cleavage system T protein (aminomethyltransferase): A3L12_04100.
Step 3: Dihydrolipoylprotein => Lipoylprotein. Reaction R03815. No gene is listed for this step.
Step 4: From the substrate of step 2: Glycine + Tetrahydrofolate => Ammonia + 5,10-Methylenetetrahydrofolate. Glycine + Tetrahydrofolate + NAD+ <=> 5,10-Methylenetetrahydrofolate + Ammonia + CO2 + NADH + H+ (R01221, EC 1.4.1.27). Catalysed by glycine cleavage system P protein (glycine dehydrogenase) subunit 1: A3L12_01665; glycine cleavage system P protein (glycine dehydrogenase) subunit 2: A3L12_01670; glycine cleavage system T protein (aminomethyltransferase): A3L12_04100; glycine cleavage system H protein: A3L12_02165.

Further reactions
- L-Aspartate 4-semialdehyde <=> L-Homoserine. L-Homoserine + NAD+ <=> L-Aspartate 4-semialdehyde + NADH + H+ (R01773, EC 1.1.1.3). Catalysed by homoserine dehydrogenase: A3L12_00485.
- L-Aspartate 4-semialdehyde <=> L-Homoserine. L-Homoserine + NADP+ <=> L-Aspartate 4-semialdehyde + NADPH + H+ (R01775, EC 1.1.1.3). Catalysed by homoserine dehydrogenase: A3L12_00485.
- O-Phospho-L-homoserine => L-Threonine. O-Phospho-L-homoserine + H2O <=> L-Threonine + Orthophosphate (R01466, EC 4.2.3.1). Catalysed by threonine synthase: A3L12_01065, A3L12_02995, A3L12_06455.
- Glycine <=> L-Serine. 5,10-Methylenetetrahydrofolate + Glycine + H2O <=> Tetrahydrofolate + L-Serine (R00945, EC 2.1.2.1). Catalysed by glycine hydroxymethyltransferase: A3L12_07635.
- Glycine <=> L-2-Amino-3-oxobutanoic acid. Acetyl-CoA + Glycine <=> CoA + L-2-Amino-3-oxobutanoic acid (R00371, EC 2.3.1.29). Catalysed by glycine C-acetyltransferase: A3L12_03780.
- L-Threonine => L-2-Amino-3-oxobutanoic acid. L-Threonine + NAD+ <=> L-2-Amino-3-oxobutanoic acid + NADH + H+ (R01465, EC 1.1.1.103). Catalysed by threonine 3-dehydrogenase: tdh (A3L12_06060).
- L-Serine => L-Tryptophan. L-Serine + Indoleglycerol phosphate <=> L-Tryptophan + D-Glyceraldehyde 3-phosphate + H2O (R02722, EC 4.2.1.20). Catalysed by tryptophan synthase beta chain: A3L12_00990.
- D-Glycerate => 2-Phospho-D-glycerate. D-Glycerate + ATP <=> 2-Phospho-D-glycerate + ADP (R08572, EC 2.7.1.165). Catalysed by glycerate 2-kinase: A3L12_01480.
- 2-Phospho-D-glycerate <=> 3-Phospho-D-glycerate (R01518, EC 5.4.2.11, 5.4.2.12). Catalysed by 2,3-bisphosphoglycerate-dependent phosphoglycerate mutase: A3L12_02275; 2,3-bisphosphoglycerate-independent phosphoglycerate mutase: A3L12_05860.

Name of this pathway: Glycine, serine and threonine metabolism - Thermococcus sp. P6
KEGG pathway thy00260
Class: Metabolism > Amino acid metabolism

Serine is derived from 3-phospho-D-glycerate, an intermediate of glycolysis, and glycine is derived from serine. Threonine is an essential amino acid, which animals cannot synthesize. In bacteria and plants, threonine is derived from aspartate.

Modules complete in this genome
- Serine biosynthesis, glycerate-3P => serine (M00020)
